Cardiolipin Biosynthesis CL(i-13:0/16:0/i-18:0/25:0) (SMP0315529)

Organism: Mus musculus
Category: Metabolite Pathway / Metabolic

Summary:
Cardiolipin (CL) is an important component of the inner mitochondrial membrane where it constitutes about 20% of the total lipid composition. It is essential for the optimal function of numerous enzymes that are involved in mitochondrial energy metabolism (Wikipedia). Cardiolipin biosynthesis occurs mainly in the mitochondria, but there also exists an alternative synthesis route for CDP-diacylglycerol that takes place in the endoplasmic reticulum. This second route may supplement this pathway. All membrane-localized enzymes are coloured dark green in the image. First, dihydroxyacetone phosphate (or glycerone phosphate) from glycolysis is used by the cytosolic enzyme glycerol-3-phosphate dehydrogenase [NAD(+)] to synthesize sn-glycerol 3-phosphate. Second, the mitochondrial outer membrane enzyme glycerol-3-phosphate acyltransferase esterifies an acyl-group to the sn-1 position of sn-glycerol 3-phosphate to form 1-acyl-sn-glycerol 3-phosphate (lysophosphatidic acid or LPA). Third, the enzyme 1-acyl-sn-glycerol-3-phosphate acyltransferase converts LPA into phosphatidic acid (PA or 1,2-diacyl-sn-glycerol 3-phosphate) by esterifying an acyl-group to the sn-2 position of the glycerol backbone. PA is then transferred to the inner mitochondrial membrane to continue cardiolipin synthesis. Fourth, magnesium-dependent phosphatidate cytidylyltransferase catalyzes the conversion of PA into CDP-diacylglycerol. Fifth, CDP-diacylglycerol--glycerol-3-phosphate 3-phosphatidyltransferase synthesizes phosphatidylglycerophosphate (PGP). Sixth, phosphatidylglycerophosphatase and protein-tyrosine phosphatase dephosphorylates PGP to form phosphatidylglycerol (PG). Last, cardiolipin synthase catalyzes the synthesis of cardiolipin by transferring a phosphatidyl group from a second CDP-diacylglycerol to PG. It requires a divalent metal cation cofactor.

References:
PMID 3027100, PMID 3755721, PMID 3015943, PMID 1721057, PMID 16682971, PMID 16141072